One subsystem of modelSCE_hLF (edkerk/pcSecYeastSpecies), a genome-scale metabolic model of Saccharomyces cerevisiae S288C: 9745 reactions and 290 genes (part 31 of 43).
The model file names no subsystems; reactions are grouped by the subsystem or pathway that their identifiers have in BiGG, VMH, KEGG or MetaCyc, so a group may be only a fragment of its pathway.

- YMR256C_subunit [mitochondrion] => YMR256C_subunit [cytoplasm]. export YMR256C subunit from m, no gene assigned.
- YMR267W_peptide [cytoplasm] => YMR267W_peptide [mitochondrion]. Importing YMR267W into m, no gene assigned.
- YMR267W_subunit [mitochondrion] => YMR267W_subunit [cytoplasm]. export YMR267W subunit from m, no gene assigned.
- 10 H2O [cytoplasm] + 10 ATP [cytoplasm] + YMR272C_translocate_3 [cytoplasm] => 10 H+ [cytoplasm] + 10 phosphate [cytoplasm] + 10 ADP [cytoplasm] + YMR272C [endoplasmic reticulum]. YMR272C_Post_translation_PSTA_sec_BIP_NEFS_complex, no gene assigned.
- 8 Ubiquitin_for_Transfer [cytoplasm] + YMR272C_misf_G5 [endoplasmic reticulum] => 8 Ubiquitin [cytoplasm] + YMR272C_misf_G6 [cytoplasm]. YMR272C_ERADM_sec_Sbh1p_Sss1p_Ssh1p_Cdc48p_Ubx2p_Ufd1p_Npl4p_complex, no gene assigned.
- YMR272C_COP_coated [endoplasmic reticulum] => YMR272C_COP_coated [cytoplasm]. YMR272C_COPII_common_ERGLA_Sec12p_Sar1p_Sec23p_Sec24p_Erv29p COPII formation, no gene assigned.
- H2O [cytoplasm] + GTP [cytoplasm] + YMR272C_COP_coated [cytoplasm] => H+ [cytoplasm] + phosphate [cytoplasm] + GDP [cytoplasm] + YMR272C [Golgi]. YMR272C_COPII_common_ERGLA_Ypt1p_Uso1p_bug1p_Bet3p_Bet5p_Trs20p_Trs23p_Trs31p_Trs33p COPII fusion, no gene assigned.
- 2 H2O [cytoplasm] + 2 GTP [cytoplasm] + YMR272C_mature [Golgi] => 2 H+ [cytoplasm] + 2 phosphate [cytoplasm] + 2 GDP [cytoplasm] + YMR272C_mature_COPI_G1 [cytoplasm]. YMR272C mature GLER COPI formation Arf1p Gea1p Gea2p Rer1p Erd2p Cop1p Sec26p Sec27p Sec21p Ret2p Sec28p Ret3p, no gene assigned.
- YMR272C_mature_COPI_G1 [cytoplasm] => YMR272C_mature [endoplasmic reticulum]. YMR272C mature GLER COPI uncoating and fission Rer1p Ret2p Cop1p Sec27p Sec21p Bet1p, no gene assigned.
- YMR272C_mature [endoplasmic reticulum] => YMR272C_folding [endoplasmic reticulum membrane]. YMR272C_mature_GLER3_final demand, no gene assigned.
- YMR272C_folding [endoplasmic reticulum membrane] => r_0260_complex [cytoplasm]. r_0260_complex_formation, no gene assigned.
- YMR272C_folding [endoplasmic reticulum membrane] => r_0262_complex [cytoplasm]. r_0262_complex_formation, no gene assigned.
- YMR272C_folding [endoplasmic reticulum membrane] => r_0267_complex [cytoplasm]. r_0267_complex_formation, no gene assigned.
- YMR272C_folding [endoplasmic reticulum membrane] => r_0268_complex [cytoplasm]. r_0268_complex_formation, no gene assigned.
- YMR272C_folding [endoplasmic reticulum membrane] => r_0269_complex [cytoplasm]. r_0269_complex_formation, no gene assigned.
- YMR272C_folding [endoplasmic reticulum membrane] => r_0270_complex [cytoplasm]. r_0270_complex_formation, no gene assigned.
- H2O [cytoplasm] + YMR281W_translocate_3 [cytoplasm] => YMR281W [endoplasmic reticulum] + YMR281W_sp [endoplasmic reticulum]. YMR281W Signal peptidase, no gene assigned.
- YMR281W_sp [endoplasmic reticulum] => YMR281W_sp [cytoplasm]. YMR281W_export sp to cytosol, no gene assigned.
- 8 Ubiquitin_for_Transfer [cytoplasm] + YMR281W_misf_G5 [endoplasmic reticulum] => 8 Ubiquitin [cytoplasm] + YMR281W_misf_G6 [cytoplasm]. YMR281W_ERADM_sec_Sbh1p_Sss1p_Ssh1p_Cdc48p_Ubx2p_Ufd1p_Npl4p_complex, no gene assigned.
- YMR281W_COP_coated [endoplasmic reticulum] => YMR281W_COP_coated [cytoplasm]. YMR281W_COPII_common_ERGLA_Sec12p_Sar1p_Sec23p_Sec24p_Erv29p COPII formation, no gene assigned.
- H2O [cytoplasm] + GTP [cytoplasm] + YMR281W_COP_coated [cytoplasm] => H+ [cytoplasm] + phosphate [cytoplasm] + GDP [cytoplasm] + YMR281W [Golgi]. YMR281W_COPII_common_ERGLA_Ypt1p_Uso1p_bug1p_Bet3p_Bet5p_Trs20p_Trs23p_Trs31p_Trs33p COPII fusion, no gene assigned.
- 2 H2O [cytoplasm] + 2 GTP [cytoplasm] + YMR281W_mature [Golgi] => 2 H+ [cytoplasm] + 2 phosphate [cytoplasm] + 2 GDP [cytoplasm] + YMR281W_mature_COPI_G1 [cytoplasm]. YMR281W mature GLER COPI formation Arf1p Gea1p Gea2p Rer1p Erd2p Cop1p Sec26p Sec27p Sec21p Ret2p Sec28p Ret3p, no gene assigned.
- YMR281W_mature_COPI_G1 [cytoplasm] => YMR281W_mature [endoplasmic reticulum]. YMR281W mature GLER COPI uncoating and fission Rer1p Ret2p Cop1p Sec27p Sec21p Bet1p, no gene assigned.
- YMR281W_mature [endoplasmic reticulum] => YMR281W_folding [endoplasmic reticulum membrane]. YMR281W_mature_GLER3_final demand, no gene assigned.
- YMR281W_folding [endoplasmic reticulum membrane] => r_0518_fwd_complex [cytoplasm]. r_0518_fwd_complex_formation, no gene assigned.
- YMR281W_folding [endoplasmic reticulum membrane] => r_0518_rvs_complex [cytoplasm]. r_0518_rvs_complex_formation, no gene assigned.
- YMR281W_folding [endoplasmic reticulum membrane] => r_4702_complex [cytoplasm]. r_4702_complex_formation, no gene assigned.
- YMR293C_peptide [cytoplasm] => YMR293C_peptide [mitochondrion]. Importing YMR293C into m, no gene assigned.
- YMR293C_subunit [mitochondrion] => YMR293C_subunit [cytoplasm]. export YMR293C subunit from m, no gene assigned.
- 14 H2O [cytoplasm] + 14 ATP [cytoplasm] + YMR296C_translocate_3 [cytoplasm] => 14 H+ [cytoplasm] + 14 phosphate [cytoplasm] + 14 ADP [cytoplasm] + YMR296C [endoplasmic reticulum]. YMR296C_Post_translation_PSTA_sec_BIP_NEFS_complex, no gene assigned.
- 8 Ubiquitin_for_Transfer [cytoplasm] + YMR296C_misf_G5 [endoplasmic reticulum] => 8 Ubiquitin [cytoplasm] + YMR296C_misf_G6 [cytoplasm]. YMR296C_ERADM_sec_Sbh1p_Sss1p_Ssh1p_Cdc48p_Ubx2p_Ufd1p_Npl4p_complex, no gene assigned.
- YMR296C_COP_coated [endoplasmic reticulum] => YMR296C_COP_coated [cytoplasm]. YMR296C_COPII_common_ERGLA_Sec12p_Sar1p_Sec23p_Sec24p_Erv29p COPII formation, no gene assigned.
- H2O [cytoplasm] + GTP [cytoplasm] + YMR296C_COP_coated [cytoplasm] => H+ [cytoplasm] + phosphate [cytoplasm] + GDP [cytoplasm] + YMR296C [Golgi]. YMR296C_COPII_common_ERGLA_Ypt1p_Uso1p_bug1p_Bet3p_Bet5p_Trs20p_Trs23p_Trs31p_Trs33p COPII fusion, no gene assigned.
- 2 H2O [cytoplasm] + 2 GTP [cytoplasm] + YMR296C_mature [Golgi] => 2 H+ [cytoplasm] + 2 phosphate [cytoplasm] + 2 GDP [cytoplasm] + YMR296C_mature_COPI_G1 [cytoplasm]. YMR296C mature GLER COPI formation Arf1p Gea1p Gea2p Rer1p Erd2p Cop1p Sec26p Sec27p Sec21p Ret2p Sec28p Ret3p, no gene assigned.
- YMR296C_mature_COPI_G1 [cytoplasm] => YMR296C_mature [endoplasmic reticulum]. YMR296C mature GLER COPI uncoating and fission Rer1p Ret2p Cop1p Sec27p Sec21p Bet1p, no gene assigned.
- YMR296C_mature [endoplasmic reticulum] => YMR296C_folding [endoplasmic reticulum membrane]. YMR296C_mature_GLER3_final demand, no gene assigned.
- H2O [cytoplasm] + YMR298W_translocate_3 [cytoplasm] => YMR298W [endoplasmic reticulum] + YMR298W_sp [endoplasmic reticulum]. YMR298W Signal peptidase, no gene assigned.
- YMR298W_sp [endoplasmic reticulum] => YMR298W_sp [cytoplasm]. YMR298W_export sp to cytosol, no gene assigned.
- 8 Ubiquitin_for_Transfer [cytoplasm] + YMR298W_misf_G5 [endoplasmic reticulum] => 8 Ubiquitin [cytoplasm] + YMR298W_misf_G6 [cytoplasm]. YMR298W_ERADM_sec_Sbh1p_Sss1p_Ssh1p_Cdc48p_Ubx2p_Ufd1p_Npl4p_complex, no gene assigned.
- YMR298W_COP_coated [endoplasmic reticulum] => YMR298W_COP_coated [cytoplasm]. YMR298W_COPII_common_ERGLA_Sec12p_Sar1p_Sec23p_Sec24p_Erv29p COPII formation, no gene assigned.
- H2O [cytoplasm] + GTP [cytoplasm] + YMR298W_COP_coated [cytoplasm] => H+ [cytoplasm] + phosphate [cytoplasm] + GDP [cytoplasm] + YMR298W [Golgi]. YMR298W_COPII_common_ERGLA_Ypt1p_Uso1p_bug1p_Bet3p_Bet5p_Trs20p_Trs23p_Trs31p_Trs33p COPII fusion, no gene assigned.
- 2 H2O [cytoplasm] + 2 GTP [cytoplasm] + YMR298W_mature [Golgi] => 2 H+ [cytoplasm] + 2 phosphate [cytoplasm] + 2 GDP [cytoplasm] + YMR298W_mature_COPI_G1 [cytoplasm]. YMR298W mature GLER COPI formation Arf1p Gea1p Gea2p Rer1p Erd2p Cop1p Sec26p Sec27p Sec21p Ret2p Sec28p Ret3p, no gene assigned.
- YMR298W_mature_COPI_G1 [cytoplasm] => YMR298W_mature [endoplasmic reticulum]. YMR298W mature GLER COPI uncoating and fission Rer1p Ret2p Cop1p Sec27p Sec21p Bet1p, no gene assigned.
- YMR298W_mature [endoplasmic reticulum] => YMR298W_folding [endoplasmic reticulum membrane]. YMR298W_mature_GLER3_final demand, no gene assigned.
- YMR301C_peptide [cytoplasm] => YMR301C_peptide [mitochondrion]. Importing YMR301C into m, no gene assigned.
- YMR301C_subunit [mitochondrion] => YMR301C_subunit [cytoplasm]. export YMR301C subunit from m, no gene assigned.
- 45 H2O [cytoplasm] + 45 ATP [cytoplasm] + YMR306W_translocate_3 [cytoplasm] => 45 H+ [cytoplasm] + 45 phosphate [cytoplasm] + 45 ADP [cytoplasm] + YMR306W [endoplasmic reticulum]. YMR306W_Post_translation_PSTA_sec_BIP_NEFS_complex, no gene assigned.
- 8 Ubiquitin_for_Transfer [cytoplasm] + YMR306W_M9_misf_G5 [endoplasmic reticulum] => 8 Ubiquitin [cytoplasm] + YMR306W_M9_misf_G6 [cytoplasm]. YMR306W_M9_Survaliancecplx formation of misfoled protein_Yos9p_Hrd1p_Hrd3p, no gene assigned.
- YMR306W_M9_misf_G6 [cytoplasm] => 16 N-acetyl-alpha-D-glucosamine 1-phosphate [cytoplasm] + 56 D-mannose [endoplasmic reticulum] + YMR306W_misfolding [cytoplasm]. YMR306W M9 ERAD sec Dsk2p Rad23p Png1p Uba1p complex, no gene assigned.
- YMR306W_M8_COP_coated [endoplasmic reticulum] => YMR306W_M8_COP_coated [cytoplasm]. YMR306W_M8_COPII_common_ERGLA_Sec12p_Sar1p_Sec23p_Sec24p_Erv29p COPII formation, no gene assigned.
- H2O [cytoplasm] + GTP [cytoplasm] + YMR306W_M8_COP_coated [cytoplasm] => H+ [cytoplasm] + phosphate [cytoplasm] + GDP [cytoplasm] + YMR306W_M8 [Golgi]. YMR306W_M8_COPII_common_ERGLA_Ypt1p_Uso1p_bug1p_Bet3p_Bet5p_Trs20p_Trs23p_Trs31p_Trs33p COPII fusion, no gene assigned.
- YMR306W_M8_GNG_G4_mature [Golgi] => YMR306W_folding [mitochondrion]. YMR306W M8 GNG G4 mature transportFromGolgiToOthercompartment, no gene assigned.
- YMR306W_folding [mitochondrion] => r_0005_2_complex [cytoplasm]. r_0005_2_complex_formation, no gene assigned.
- YMR313C_peptide [cytoplasm] => YMR313C_peptide [lipid particle]. Importing YMR313C into lp, no gene assigned.
- YMR313C_subunit [lipid particle] => YMR313C_subunit [cytoplasm]. export YMR313C subunit from lp, no gene assigned.
- 14 H2O [cytoplasm] + 14 ATP [cytoplasm] + YMR319C_translocate_3 [cytoplasm] => 14 H+ [cytoplasm] + 14 phosphate [cytoplasm] + 14 ADP [cytoplasm] + YMR319C [endoplasmic reticulum]. YMR319C_Post_translation_PSTA_sec_BIP_NEFS_complex, no gene assigned.
- 8 Ubiquitin_for_Transfer [cytoplasm] + YMR319C_misf_G5 [endoplasmic reticulum] => 8 Ubiquitin [cytoplasm] + YMR319C_misf_G6 [cytoplasm]. YMR319C_Survaliancecplx formation of misfoled protein_Yos9p_Hrd1p_Hrd3p, no gene assigned.
- YMR319C_COP_coated [endoplasmic reticulum] => YMR319C_COP_coated [cytoplasm]. YMR319C_COPII_common_ERGLA_Sec12p_Sar1p_Sec23p_Sec24p_Erv29p COPII formation, no gene assigned.
- H2O [cytoplasm] + GTP [cytoplasm] + YMR319C_COP_coated [cytoplasm] => H+ [cytoplasm] + phosphate [cytoplasm] + GDP [cytoplasm] + YMR319C [Golgi]. YMR319C_COPII_common_ERGLA_Ypt1p_Uso1p_bug1p_Bet3p_Bet5p_Trs20p_Trs23p_Trs31p_Trs33p COPII fusion, no gene assigned.
- H2O [cytoplasm] + GTP [cytoplasm] + YMR319C_mature [Golgi] => H+ [cytoplasm] + phosphate [cytoplasm] + GDP [cytoplasm] + YMR319C_folding [cell envelope]. YMR319C mature LDSV Arf1p Sec3p Sec5p Sec6p Sec8p Sec10p Sec15p Exo70p Exo84p Sec4p Chc1p Clc1p, no gene assigned.
- YMR319C_folding [cell envelope] => r_1178_1_complex [cytoplasm]. r_1178_1_complex_formation, no gene assigned.
- YNL003C_peptide [cytoplasm] => YNL003C_peptide [mitochondrion]. Importing YNL003C into m, no gene assigned.
- YNL003C_subunit [mitochondrion] => YNL003C_subunit [cytoplasm]. export YNL003C subunit from m, no gene assigned.
- H2O [cytoplasm] + YNL029C_translocate_3 [cytoplasm] => YNL029C [endoplasmic reticulum] + YNL029C_sp [endoplasmic reticulum]. YNL029C Signal peptidase, no gene assigned.
- YNL029C_sp [endoplasmic reticulum] => YNL029C_sp [cytoplasm]. YNL029C_export sp to cytosol, no gene assigned.
- 8 Ubiquitin_for_Transfer [cytoplasm] + YNL029C_M9_misf_G5 [endoplasmic reticulum] => 8 Ubiquitin [cytoplasm] + YNL029C_M9_misf_G6 [cytoplasm]. YNL029C M9 ERADM sec Sbh1p Sss1p Ssh1p Cdc48p Ubx2p Ufd1p Npl4p complex, no gene assigned.
- YNL029C_M9_misf_G6 [cytoplasm] => 2 N-acetyl-alpha-D-glucosamine 1-phosphate [cytoplasm] + 7 D-mannose [endoplasmic reticulum] + YNL029C_misfolding [cytoplasm]. YNL029C M9 ERAD sec Dsk2p Rad23p Png1p Uba1p complex, no gene assigned.
- YNL029C_M8_COP_coated [endoplasmic reticulum] => YNL029C_M8_COP_coated [cytoplasm]. YNL029C_M8_COPII_common_ERGLA_Sec12p_Sar1p_Sec23p_Sec24p_Erv29p COPII formation, no gene assigned.
- H2O [cytoplasm] + GTP [cytoplasm] + YNL029C_M8_COP_coated [cytoplasm] => H+ [cytoplasm] + phosphate [cytoplasm] + GDP [cytoplasm] + YNL029C_M8 [Golgi]. YNL029C_M8_COPII_common_ERGLA_Ypt1p_Uso1p_bug1p_Bet3p_Bet5p_Trs20p_Trs23p_Trs31p_Trs33p COPII fusion, no gene assigned.
- 2 H2O [cytoplasm] + 2 GTP [cytoplasm] + YNL029C_M8_GNG_G4_mature [Golgi] => 2 H+ [cytoplasm] + 2 phosphate [cytoplasm] + 2 GDP [cytoplasm] + YNL029C_M8_GNG_G4_mature_COPI_G1 [cytoplasm]. YNL029C M8 GNG G4 mature GLER COPI formation Arf1p Gea1p Gea2p Rer1p Erd2p Cop1p Sec26p Sec27p Sec21p Ret2p Sec28p Ret3p, no gene assigned.
- YNL029C_M8_GNG_G4_mature_COPI_G1 [cytoplasm] => YNL029C_mature [endoplasmic reticulum]. YNL029C M8 GNG G4 mature GLER COPI uncoating and fission Rer1p Ret2p Cop1p Sec27p Sec21p Bet1p, no gene assigned.
- YNL037C_peptide [cytoplasm] => YNL037C_peptide [mitochondrion]. Importing YNL037C into m, no gene assigned.
- YNL037C_subunit [mitochondrion] => YNL037C_subunit [cytoplasm]. export YNL037C subunit from m, no gene assigned.
- YNL038W_translocate_2 [cytoplasm] => YNL038W [endoplasmic reticulum]. YNL038W_Post_translation_PSTB_sec_Get1_Get2_complex, no gene assigned.
- YNL038W_GPI_G1 [endoplasmic reticulum] => palmitate [endoplasmic reticulum membrane] + YNL038W_GPI_G2 [endoplasmic reticulum]. YNL038W_GPI_removes the acyl chain from the inositol_Bst1p, no gene assigned.
- 8 Ubiquitin_for_Transfer [cytoplasm] + YNL038W_GPI_G6_misf_G5 [endoplasmic reticulum] => 8 Ubiquitin [cytoplasm] + YNL038W_GPI_G6_misf_G6 [cytoplasm]. YNL038W_GPI_G6_Survaliancecplx formation of misfoled protein_Yos9p_Hrd1p_Hrd3p, no gene assigned.
- YNL038W_GPI_G6_GPI_G1_COP [endoplasmic reticulum] => YNL038W_GPI_G6_GPI_G2_COP [cytoplasm]. YNL038W_GPI_G6_COPII_GPI_ERGLB_Sec13p_Sec31p_Sec16p_Sed4p_Sec5p_Sec17p COPII formation, no gene assigned.
- H2O [cytoplasm] + GTP [cytoplasm] + YNL038W_GPI_G6_GPI_G2_COP [cytoplasm] => H+ [cytoplasm] + phosphate [cytoplasm] + GDP [cytoplasm] + YNL038W_GPI_G6 [Golgi]. YNL038W_GPI_G6_COPII_GPI_ERGLB_Ypt1p_Uso1p_bug1p_Bet3p_Bet5p_Trs20p_Trs23p_Trs31p_Trs33p COPII fusion, no gene assigned.
- YNL038W_GPI_G6_mature [Golgi] => YNL038W_folding [cytoplasm]. YNL038W GPI G6 mature transportFromGolgiToOthercompartment, no gene assigned.
- H2O [cytoplasm] + YNL048W_translocate_3 [cytoplasm] => YNL048W [endoplasmic reticulum] + YNL048W_sp [endoplasmic reticulum]. YNL048W Signal peptidase, no gene assigned.
- YNL048W_sp [endoplasmic reticulum] => YNL048W_sp [cytoplasm]. YNL048W_export sp to cytosol, no gene assigned.
- 8 Ubiquitin_for_Transfer [cytoplasm] + YNL048W_M9_misf_G5 [endoplasmic reticulum] => 8 Ubiquitin [cytoplasm] + YNL048W_M9_misf_G6 [cytoplasm]. YNL048W M9 ERADM sec Sbh1p Sss1p Ssh1p Cdc48p Ubx2p Ufd1p Npl4p complex, no gene assigned.
- YNL048W_M9_misf_G6 [cytoplasm] => 8 N-acetyl-alpha-D-glucosamine 1-phosphate [cytoplasm] + 28 D-mannose [endoplasmic reticulum] + YNL048W_misfolding [cytoplasm]. YNL048W M9 ERAD sec Dsk2p Rad23p Png1p Uba1p complex, no gene assigned.
- YNL048W_M8_COP_coated [endoplasmic reticulum] => YNL048W_M8_COP_coated [cytoplasm]. YNL048W_M8_COPII_common_ERGLA_Sec12p_Sar1p_Sec23p_Sec24p_Erv29p COPII formation, no gene assigned.
- H2O [cytoplasm] + GTP [cytoplasm] + YNL048W_M8_COP_coated [cytoplasm] => H+ [cytoplasm] + phosphate [cytoplasm] + GDP [cytoplasm] + YNL048W_M8 [Golgi]. YNL048W_M8_COPII_common_ERGLA_Ypt1p_Uso1p_bug1p_Bet3p_Bet5p_Trs20p_Trs23p_Trs31p_Trs33p COPII fusion, no gene assigned.
- 2 H2O [cytoplasm] + 2 GTP [cytoplasm] + YNL048W_M8_GNG_G4_mature [Golgi] => 2 H+ [cytoplasm] + 2 phosphate [cytoplasm] + 2 GDP [cytoplasm] + YNL048W_M8_GNG_G4_mature_COPI_G1 [cytoplasm]. YNL048W M8 GNG G4 mature GLER COPI formation Arf1p Gea1p Gea2p Rer1p Erd2p Cop1p Sec26p Sec27p Sec21p Ret2p Sec28p Ret3p, no gene assigned.
- YNL048W_M8_GNG_G4_mature_COPI_G1 [cytoplasm] => YNL048W_mature [endoplasmic reticulum]. YNL048W M8 GNG G4 mature GLER COPI uncoating and fission Rer1p Ret2p Cop1p Sec27p Sec21p Bet1p, no gene assigned.
- YNL048W_mature [endoplasmic reticulum] => YNL048W_folding [endoplasmic reticulum membrane]. YNL048W_M8_GNG_G4_mature_GLER3_final demand, no gene assigned.
- YNL048W_folding [endoplasmic reticulum membrane] => r_4310_fwd_complex [cytoplasm]. r_4310_fwd_complex_formation, no gene assigned.
- YNL048W_folding [endoplasmic reticulum membrane] => r_4310_rvs_complex [cytoplasm]. r_4310_rvs_complex_formation, no gene assigned.
- YNL048W_folding [endoplasmic reticulum membrane] => r_4311_fwd_complex [cytoplasm]. r_4311_fwd_complex_formation, no gene assigned.
- YNL048W_folding [endoplasmic reticulum membrane] => r_4311_rvs_complex [cytoplasm]. r_4311_rvs_complex_formation, no gene assigned.
- YNL048W_folding [endoplasmic reticulum membrane] => r_4678_complex [cytoplasm]. r_4678_complex_formation, no gene assigned.
- YNL048W_folding [endoplasmic reticulum membrane] => r_4679_complex [cytoplasm]. r_4679_complex_formation, no gene assigned.
- YNL052W_peptide [cytoplasm] => YNL052W_peptide [mitochondrion]. Importing YNL052W into m, no gene assigned.
- YNL052W_subunit [mitochondrion] => YNL052W_subunit [cytoplasm]. export YNL052W subunit from m, no gene assigned.
- 15 H2O [cytoplasm] + 15 ATP [cytoplasm] + YNL065W_translocate_3 [cytoplasm] => 15 H+ [cytoplasm] + 15 phosphate [cytoplasm] + 15 ADP [cytoplasm] + YNL065W [endoplasmic reticulum]. YNL065W_Post_translation_PSTA_sec_BIP_NEFS_complex, no gene assigned.
- 8 Ubiquitin_for_Transfer [cytoplasm] + YNL065W_misf_G5 [endoplasmic reticulum] => 8 Ubiquitin [cytoplasm] + YNL065W_misf_G6 [cytoplasm]. YNL065W_Survaliancecplx formation of misfoled protein_Yos9p_Hrd1p_Hrd3p, no gene assigned.
- YNL065W_COP_coated [endoplasmic reticulum] => YNL065W_COP_coated [cytoplasm]. YNL065W_COPII_common_ERGLA_Sec12p_Sar1p_Sec23p_Sec24p_Erv29p COPII formation, no gene assigned.
- H2O [cytoplasm] + GTP [cytoplasm] + YNL065W_COP_coated [cytoplasm] => H+ [cytoplasm] + phosphate [cytoplasm] + GDP [cytoplasm] + YNL065W [Golgi]. YNL065W_COPII_common_ERGLA_Ypt1p_Uso1p_bug1p_Bet3p_Bet5p_Trs20p_Trs23p_Trs31p_Trs33p COPII fusion, no gene assigned.
- H2O [cytoplasm] + GTP [cytoplasm] + YNL065W_mature [Golgi] => H+ [cytoplasm] + phosphate [cytoplasm] + GDP [cytoplasm] + YNL065W_folding [cell envelope]. YNL065W mature LDSV Arf1p Sec3p Sec5p Sec6p Sec8p Sec10p Sec15p Exo70p Exo84p Sec4p Chc1p Clc1p, no gene assigned.
- YNL065W_folding [cell envelope] => r_1795_fwd_complex [cytoplasm]. r_1795_fwd_complex_formation, no gene assigned.
- YNL065W_folding [cell envelope] => r_1795_rvs_complex [cytoplasm]. r_1795_rvs_complex_formation, no gene assigned.
- YNL065W_folding [cell envelope] => r_1816_fwd_complex [cytoplasm]. r_1816_fwd_complex_formation, no gene assigned.
- YNL065W_folding [cell envelope] => r_1816_rvs_complex [cytoplasm]. r_1816_rvs_complex_formation, no gene assigned.
- YNL065W_folding [cell envelope] => r_2190_fwd_complex [cytoplasm]. r_2190_fwd_complex_formation, no gene assigned.
- YNL065W_folding [cell envelope] => r_2190_rvs_complex [cytoplasm]. r_2190_rvs_complex_formation, no gene assigned.
- YNL065W_folding [cell envelope] => r_2191_fwd_complex [cytoplasm]. r_2191_fwd_complex_formation, no gene assigned.
- YNL065W_folding [cell envelope] => r_2191_rvs_complex [cytoplasm]. r_2191_rvs_complex_formation, no gene assigned.
- YNL065W_folding [cell envelope] => r_4493_fwd_complex [cytoplasm]. r_4493_fwd_complex_formation, no gene assigned.
- YNL065W_folding [cell envelope] => r_4493_rvs_complex [cytoplasm]. r_4493_rvs_complex_formation, no gene assigned.
- YNL071W_peptide [cytoplasm] => YNL071W_peptide [mitochondrion]. Importing YNL071W into m, no gene assigned.
- YNL071W_subunit [mitochondrion] => YNL071W_subunit [cytoplasm]. export YNL071W subunit from m, no gene assigned.
- YNL073W_peptide [cytoplasm] => YNL073W_peptide [mitochondrion]. Importing YNL073W into m, no gene assigned.
- YNL073W_subunit [mitochondrion] => YNL073W_subunit [cytoplasm]. export YNL073W subunit from m, no gene assigned.
- 18 H2O [cytoplasm] + 18 ATP [cytoplasm] + YNL101W_translocate_3 [cytoplasm] => 18 H+ [cytoplasm] + 18 phosphate [cytoplasm] + 18 ADP [cytoplasm] + YNL101W [endoplasmic reticulum]. YNL101W_Post_translation_PSTA_sec_BIP_NEFS_complex, no gene assigned.
- 8 Ubiquitin_for_Transfer [cytoplasm] + YNL101W_misf_G5 [endoplasmic reticulum] => 8 Ubiquitin [cytoplasm] + YNL101W_misf_G6 [cytoplasm]. YNL101W_Survaliancecplx formation of misfoled protein_Yos9p_Hrd1p_Hrd3p, no gene assigned.
- YNL101W_COP_coated [endoplasmic reticulum] => YNL101W_COP_coated [cytoplasm]. YNL101W_COPII_common_ERGLA_Sec12p_Sar1p_Sec23p_Sec24p_Erv29p COPII formation, no gene assigned.
- H2O [cytoplasm] + GTP [cytoplasm] + YNL101W_COP_coated [cytoplasm] => H+ [cytoplasm] + phosphate [cytoplasm] + GDP [cytoplasm] + YNL101W [Golgi]. YNL101W_COPII_common_ERGLA_Ypt1p_Uso1p_bug1p_Bet3p_Bet5p_Trs20p_Trs23p_Trs31p_Trs33p COPII fusion, no gene assigned.
- 4 H2O [cytoplasm] + 4 GTP [cytoplasm] + YNL101W_mature [Golgi] => 4 H+ [cytoplasm] + 4 phosphate [cytoplasm] + 4 GDP [cytoplasm] + YNL101W_folding [vacuolar membrane]. YNL101W_mature_Direct vacuol transit pathway_Apl6p_Aps3p_Apm3p_Apl5p_Vam3p_Clc1p_Chc1p_Arf1p_Swa2p_Vps1p, no gene assigned.
- YNL101W_folding [vacuolar membrane] => r_1188_2_complex [cytoplasm]. r_1188_2_complex_formation, no gene assigned.
- YNL101W_folding [vacuolar membrane] => r_1198_2_complex [cytoplasm]. r_1198_2_complex_formation, no gene assigned.
- YNL101W_folding [vacuolar membrane] => r_1204_2_complex [cytoplasm]. r_1204_2_complex_formation, no gene assigned.
- YNL101W_folding [vacuolar membrane] => r_1210_2_complex [cytoplasm]. r_1210_2_complex_formation, no gene assigned.
- YNL101W_folding [vacuolar membrane] => r_1222_2_complex [cytoplasm]. r_1222_2_complex_formation, no gene assigned.
- YNL129W_peptide [cytoplasm] => YNL129W_peptide [vacuole]. Importing YNL129W into v, no gene assigned.
- YNL129W_subunit [vacuole] => YNL129W_subunit [cytoplasm]. export YNL129W subunit from v, no gene assigned.
- YNL130C_peptide [cytoplasm] => YNL130C_peptide [mitochondrion]. Importing YNL130C into m, no gene assigned.
- YNL130C_subunit [mitochondrion] => YNL130C_subunit [cytoplasm]. export YNL130C subunit from m, no gene assigned.
- H2O [cytoplasm] + YNL142W_translocate_3 [cytoplasm] => YNL142W [endoplasmic reticulum] + YNL142W_sp [endoplasmic reticulum]. YNL142W Signal peptidase, no gene assigned.
- YNL142W_sp [endoplasmic reticulum] => YNL142W_sp [cytoplasm]. YNL142W_export sp to cytosol, no gene assigned.
- 8 Ubiquitin_for_Transfer [cytoplasm] + YNL142W_M9_misf_G5 [endoplasmic reticulum] => 8 Ubiquitin [cytoplasm] + YNL142W_M9_misf_G6 [cytoplasm]. YNL142W_M9_Survaliancecplx formation of misfoled protein_Yos9p_Hrd1p_Hrd3p, no gene assigned.
- YNL142W_M9_misf_G6 [cytoplasm] => 2 N-acetyl-alpha-D-glucosamine 1-phosphate [cytoplasm] + 7 D-mannose [endoplasmic reticulum] + YNL142W_misfolding [cytoplasm]. YNL142W M9 ERAD sec Dsk2p Rad23p Png1p Uba1p complex, no gene assigned.
- YNL142W_M8_COP_coated [endoplasmic reticulum] => YNL142W_M8_COP_coated [cytoplasm]. YNL142W_M8_COPII_common_ERGLA_Sec12p_Sar1p_Sec23p_Sec24p_Erv29p COPII formation, no gene assigned.
- H2O [cytoplasm] + GTP [cytoplasm] + YNL142W_M8_COP_coated [cytoplasm] => H+ [cytoplasm] + phosphate [cytoplasm] + GDP [cytoplasm] + YNL142W_M8 [Golgi]. YNL142W_M8_COPII_common_ERGLA_Ypt1p_Uso1p_bug1p_Bet3p_Bet5p_Trs20p_Trs23p_Trs31p_Trs33p COPII fusion, no gene assigned.
- H2O [cytoplasm] + GTP [cytoplasm] + YNL142W_M8_GNG_G4_mature [Golgi] => H+ [cytoplasm] + phosphate [cytoplasm] + GDP [cytoplasm] + YNL142W_folding [cell envelope]. YNL142W M8 GNG G4 mature LDSV Arf1p Sec3p Sec5p Sec6p Sec8p Sec10p Sec15p Exo70p Exo84p Sec4p Chc1p Clc1p, no gene assigned.
- 3 YNL142W_folding [cell envelope] => r_1115_3_fwd_complex [cytoplasm]. r_1115_3_fwd_complex_formation, no gene assigned.
- 3 YNL142W_folding [cell envelope] => r_1115_3_rvs_complex [cytoplasm]. r_1115_3_rvs_complex_formation, no gene assigned.
- YNL169C_peptide [cytoplasm] => YNL169C_peptide [mitochondrion]. Importing YNL169C into m, no gene assigned.
- YNL169C_subunit [mitochondrion] => YNL169C_subunit [cytoplasm]. export YNL169C subunit from m, no gene assigned.
- 28 H2O [cytoplasm] + 28 ATP [cytoplasm] + YNL192W_translocate_3 [cytoplasm] => 28 H+ [cytoplasm] + 28 phosphate [cytoplasm] + 28 ADP [cytoplasm] + YNL192W [endoplasmic reticulum]. YNL192W_Post_translation_PSTA_sec_BIP_NEFS_complex, no gene assigned.
- 8 Ubiquitin_for_Transfer [cytoplasm] + YNL192W_misf_G5 [endoplasmic reticulum] => 8 Ubiquitin [cytoplasm] + YNL192W_misf_G6 [cytoplasm]. YNL192W_Survaliancecplx formation of misfoled protein_Yos9p_Hrd1p_Hrd3p, no gene assigned.
- YNL192W_COP_coated [endoplasmic reticulum] => YNL192W_COP_coated [cytoplasm]. YNL192W_COPII_common_ERGLA_Sec12p_Sar1p_Sec23p_Sec24p_Erv29p COPII formation, no gene assigned.
- H2O [cytoplasm] + GTP [cytoplasm] + YNL192W_COP_coated [cytoplasm] => H+ [cytoplasm] + phosphate [cytoplasm] + GDP [cytoplasm] + YNL192W [Golgi]. YNL192W_COPII_common_ERGLA_Ypt1p_Uso1p_bug1p_Bet3p_Bet5p_Trs20p_Trs23p_Trs31p_Trs33p COPII fusion, no gene assigned.
- H2O [cytoplasm] + GTP [cytoplasm] + YNL192W_mature [Golgi] => H+ [cytoplasm] + phosphate [cytoplasm] + GDP [cytoplasm] + YNL192W_folding [cell envelope]. YNL192W mature LDSV Arf1p Sec3p Sec5p Sec6p Sec8p Sec10p Sec15p Exo70p Exo84p Sec4p Chc1p Clc1p, no gene assigned.
- YNL192W_folding [cell envelope] => r_0272_3_complex [cytoplasm]. r_0272_3_complex_formation, no gene assigned.
- YNL202W_peptide [cytoplasm] => YNL202W_peptide [peroxisome]. Importing YNL202W into p, no gene assigned.
- YNL202W_subunit [peroxisome] => YNL202W_subunit [cytoplasm]. export YNL202W subunit from p, no gene assigned.
- H2O [cytoplasm] + YNL219C_translocate_3 [cytoplasm] => YNL219C [endoplasmic reticulum] + YNL219C_sp [endoplasmic reticulum]. YNL219C Signal peptidase, no gene assigned.
- YNL219C_sp [endoplasmic reticulum] => YNL219C_sp [cytoplasm]. YNL219C_export sp to cytosol, no gene assigned.
- 8 Ubiquitin_for_Transfer [cytoplasm] + YNL219C_misf_G5 [endoplasmic reticulum] => 8 Ubiquitin [cytoplasm] + YNL219C_misf_G6 [cytoplasm]. YNL219C_ERADM_sec_Sbh1p_Sss1p_Ssh1p_Cdc48p_Ubx2p_Ufd1p_Npl4p_complex, no gene assigned.
- YNL219C_COP_coated [endoplasmic reticulum] => YNL219C_COP_coated [cytoplasm]. YNL219C_COPII_common_ERGLA_Sec12p_Sar1p_Sec23p_Sec24p_Erv29p COPII formation, no gene assigned.
- H2O [cytoplasm] + GTP [cytoplasm] + YNL219C_COP_coated [cytoplasm] => H+ [cytoplasm] + phosphate [cytoplasm] + GDP [cytoplasm] + YNL219C [Golgi]. YNL219C_COPII_common_ERGLA_Ypt1p_Uso1p_bug1p_Bet3p_Bet5p_Trs20p_Trs23p_Trs31p_Trs33p COPII fusion, no gene assigned.
- 2 H2O [cytoplasm] + 2 GTP [cytoplasm] + YNL219C_mature [Golgi] => 2 H+ [cytoplasm] + 2 phosphate [cytoplasm] + 2 GDP [cytoplasm] + YNL219C_mature_COPI_G1 [cytoplasm]. YNL219C mature GLER COPI formation Arf1p Gea1p Gea2p Rer1p Erd2p Cop1p Sec26p Sec27p Sec21p Ret2p Sec28p Ret3p, no gene assigned.
- YNL219C_mature_COPI_G1 [cytoplasm] => YNL219C_mature [endoplasmic reticulum]. YNL219C mature GLER COPI uncoating and fission Rer1p Ret2p Cop1p Sec27p Sec21p Bet1p, no gene assigned.
- YNL219C_mature [endoplasmic reticulum] => YNL219C_folding [endoplasmic reticulum membrane]. YNL219C_mature_GLER3_final demand, no gene assigned.
- YNL219C_folding [endoplasmic reticulum membrane] => r_4313_fwd_complex [cytoplasm]. r_4313_fwd_complex_formation, no gene assigned.
- YNL219C_folding [endoplasmic reticulum membrane] => r_4313_rvs_complex [cytoplasm]. r_4313_rvs_complex_formation, no gene assigned.
- YNL219C_folding [endoplasmic reticulum membrane] => r_4314_fwd_complex [cytoplasm]. r_4314_fwd_complex_formation, no gene assigned.
- YNL219C_folding [endoplasmic reticulum membrane] => r_4314_rvs_complex [cytoplasm]. r_4314_rvs_complex_formation, no gene assigned.
- YNL219C_folding [endoplasmic reticulum membrane] => r_4683_fwd_complex [cytoplasm]. r_4683_fwd_complex_formation, no gene assigned.
- YNL219C_folding [endoplasmic reticulum membrane] => r_4683_rvs_complex [cytoplasm]. r_4683_rvs_complex_formation, no gene assigned.
- YNL219C_folding [endoplasmic reticulum membrane] => r_4685_fwd_complex [cytoplasm]. r_4685_fwd_complex_formation, no gene assigned.
- YNL219C_folding [endoplasmic reticulum membrane] => r_4685_rvs_complex [cytoplasm]. r_4685_rvs_complex_formation, no gene assigned.
- YNL256W_peptide [cytoplasm] => YNL256W_peptide [mitochondrion]. Importing YNL256W into m, no gene assigned.
- YNL256W_subunit [mitochondrion] => YNL256W_subunit [cytoplasm]. export YNL256W subunit from m, no gene assigned.
- YNL267W_peptide [cytoplasm] => YNL267W_peptide [nucleus]. Importing YNL267W into n, no gene assigned.
- YNL267W_subunit [nucleus] => YNL267W_subunit [cytoplasm]. export YNL267W subunit from n, no gene assigned.
- 15 H2O [cytoplasm] + 15 ATP [cytoplasm] + YNL268W_translocate_3 [cytoplasm] => 15 H+ [cytoplasm] + 15 phosphate [cytoplasm] + 15 ADP [cytoplasm] + YNL268W [endoplasmic reticulum]. YNL268W_Post_translation_PSTA_sec_BIP_NEFS_complex, no gene assigned.
- 8 Ubiquitin_for_Transfer [cytoplasm] + YNL268W_misf_G5 [endoplasmic reticulum] => 8 Ubiquitin [cytoplasm] + YNL268W_misf_G6 [cytoplasm]. YNL268W_Survaliancecplx formation of misfoled protein_Yos9p_Hrd1p_Hrd3p, no gene assigned.
- YNL268W_COP_coated [endoplasmic reticulum] => YNL268W_COP_coated [cytoplasm]. YNL268W_COPII_common_ERGLA_Sec12p_Sar1p_Sec23p_Sec24p_Erv29p COPII formation, no gene assigned.
- H2O [cytoplasm] + GTP [cytoplasm] + YNL268W_COP_coated [cytoplasm] => H+ [cytoplasm] + phosphate [cytoplasm] + GDP [cytoplasm] + YNL268W [Golgi]. YNL268W_COPII_common_ERGLA_Ypt1p_Uso1p_bug1p_Bet3p_Bet5p_Trs20p_Trs23p_Trs31p_Trs33p COPII fusion, no gene assigned.
- H2O [cytoplasm] + GTP [cytoplasm] + YNL268W_mature [Golgi] => H+ [cytoplasm] + phosphate [cytoplasm] + GDP [cytoplasm] + YNL268W_folding [cell envelope]. YNL268W mature LDSV Arf1p Sec3p Sec5p Sec6p Sec8p Sec10p Sec15p Exo70p Exo84p Sec4p Chc1p Clc1p, no gene assigned.
- YNL268W_folding [cell envelope] => r_1213_2_fwd_complex [cytoplasm]. r_1213_2_fwd_complex_formation, no gene assigned.
- YNL268W_folding [cell envelope] => r_1213_2_rvs_complex [cytoplasm]. r_1213_2_rvs_complex_formation, no gene assigned.
- 14 H2O [cytoplasm] + 14 ATP [cytoplasm] + YNL270C_translocate_3 [cytoplasm] => 14 H+ [cytoplasm] + 14 phosphate [cytoplasm] + 14 ADP [cytoplasm] + YNL270C [endoplasmic reticulum]. YNL270C_Post_translation_PSTA_sec_BIP_NEFS_complex, no gene assigned.
- 8 Ubiquitin_for_Transfer [cytoplasm] + YNL270C_misf_G5 [endoplasmic reticulum] => 8 Ubiquitin [cytoplasm] + YNL270C_misf_G6 [cytoplasm]. YNL270C_Survaliancecplx formation of misfoled protein_Yos9p_Hrd1p_Hrd3p, no gene assigned.
- YNL270C_COP_coated [endoplasmic reticulum] => YNL270C_COP_coated [cytoplasm]. YNL270C_COPII_common_ERGLA_Sec12p_Sar1p_Sec23p_Sec24p_Erv29p COPII formation, no gene assigned.
- H2O [cytoplasm] + GTP [cytoplasm] + YNL270C_COP_coated [cytoplasm] => H+ [cytoplasm] + phosphate [cytoplasm] + GDP [cytoplasm] + YNL270C [Golgi]. YNL270C_COPII_common_ERGLA_Ypt1p_Uso1p_bug1p_Bet3p_Bet5p_Trs20p_Trs23p_Trs31p_Trs33p COPII fusion, no gene assigned.
- H2O [cytoplasm] + GTP [cytoplasm] + YNL270C_mature [Golgi] => H+ [cytoplasm] + phosphate [cytoplasm] + GDP [cytoplasm] + YNL270C_folding [cell envelope]. YNL270C mature LDSV Arf1p Sec3p Sec5p Sec6p Sec8p Sec10p Sec15p Exo70p Exo84p Sec4p Chc1p Clc1p, no gene assigned.
- YNL270C_folding [cell envelope] => r_1184_3_fwd_complex [cytoplasm]. r_1184_3_fwd_complex_formation, no gene assigned.
- YNL270C_folding [cell envelope] => r_1184_3_rvs_complex [cytoplasm]. r_1184_3_rvs_complex_formation, no gene assigned.
- 14 H2O [cytoplasm] + 14 ATP [cytoplasm] + YNL275W_translocate_3 [cytoplasm] => 14 H+ [cytoplasm] + 14 phosphate [cytoplasm] + 14 ADP [cytoplasm] + YNL275W [endoplasmic reticulum]. YNL275W_Post_translation_PSTA_sec_BIP_NEFS_complex, no gene assigned.
- 8 Ubiquitin_for_Transfer [cytoplasm] + YNL275W_misf_G5 [endoplasmic reticulum] => 8 Ubiquitin [cytoplasm] + YNL275W_misf_G6 [cytoplasm]. YNL275W_Survaliancecplx formation of misfoled protein_Yos9p_Hrd1p_Hrd3p, no gene assigned.
- YNL275W_COP_coated [endoplasmic reticulum] => YNL275W_COP_coated [cytoplasm]. YNL275W_COPII_common_ERGLA_Sec12p_Sar1p_Sec23p_Sec24p_Erv29p COPII formation, no gene assigned.
- H2O [cytoplasm] + GTP [cytoplasm] + YNL275W_COP_coated [cytoplasm] => H+ [cytoplasm] + phosphate [cytoplasm] + GDP [cytoplasm] + YNL275W [Golgi]. YNL275W_COPII_common_ERGLA_Ypt1p_Uso1p_bug1p_Bet3p_Bet5p_Trs20p_Trs23p_Trs31p_Trs33p COPII fusion, no gene assigned.
- H2O [cytoplasm] + GTP [cytoplasm] + YNL275W_mature [Golgi] => H+ [cytoplasm] + phosphate [cytoplasm] + GDP [cytoplasm] + YNL275W_folding [cell envelope]. YNL275W mature LDSV Arf1p Sec3p Sec5p Sec6p Sec8p Sec10p Sec15p Exo70p Exo84p Sec4p Chc1p Clc1p, no gene assigned.
- YNL275W_folding [cell envelope] => r_4588_fwd_complex [cytoplasm]. r_4588_fwd_complex_formation, no gene assigned.
- YNL275W_folding [cell envelope] => r_4588_rvs_complex [cytoplasm]. r_4588_rvs_complex_formation, no gene assigned.
- 11 H2O [cytoplasm] + 11 ATP [cytoplasm] + YNL280C_translocate_3 [cytoplasm] => 11 H+ [cytoplasm] + 11 phosphate [cytoplasm] + 11 ADP [cytoplasm] + YNL280C [endoplasmic reticulum]. YNL280C_Post_translation_PSTA_sec_BIP_NEFS_complex, no gene assigned.
- 8 Ubiquitin_for_Transfer [cytoplasm] + YNL280C_misf_G5 [endoplasmic reticulum] => 8 Ubiquitin [cytoplasm] + YNL280C_misf_G6 [cytoplasm]. YNL280C_ERADM_sec_Sbh1p_Sss1p_Ssh1p_Cdc48p_Ubx2p_Ufd1p_Npl4p_complex, no gene assigned.
- YNL280C_COP_coated [endoplasmic reticulum] => YNL280C_COP_coated [cytoplasm]. YNL280C_COPII_common_ERGLA_Sec12p_Sar1p_Sec23p_Sec24p_Erv29p COPII formation, no gene assigned.
- H2O [cytoplasm] + GTP [cytoplasm] + YNL280C_COP_coated [cytoplasm] => H+ [cytoplasm] + phosphate [cytoplasm] + GDP [cytoplasm] + YNL280C [Golgi]. YNL280C_COPII_common_ERGLA_Ypt1p_Uso1p_bug1p_Bet3p_Bet5p_Trs20p_Trs23p_Trs31p_Trs33p COPII fusion, no gene assigned.
- 2 H2O [cytoplasm] + 2 GTP [cytoplasm] + YNL280C_mature [Golgi] => 2 H+ [cytoplasm] + 2 phosphate [cytoplasm] + 2 GDP [cytoplasm] + YNL280C_mature_COPI_G1 [cytoplasm]. YNL280C mature GLER COPI formation Arf1p Gea1p Gea2p Rer1p Erd2p Cop1p Sec26p Sec27p Sec21p Ret2p Sec28p Ret3p, no gene assigned.
- YNL280C_mature_COPI_G1 [cytoplasm] => YNL280C_mature [endoplasmic reticulum]. YNL280C mature GLER COPI uncoating and fission Rer1p Ret2p Cop1p Sec27p Sec21p Bet1p, no gene assigned.
- YNL292W_peptide [cytoplasm] => YNL292W_peptide [nucleus]. Importing YNL292W into n, no gene assigned.
- YNL292W_subunit [nucleus] => YNL292W_subunit [cytoplasm]. export YNL292W subunit from n, no gene assigned.
- YNL315C_peptide [cytoplasm] => YNL315C_peptide [mitochondrion]. Importing YNL315C into m, no gene assigned.
- YNL315C_subunit [mitochondrion] => YNL315C_subunit [cytoplasm]. export YNL315C subunit from m, no gene assigned.
- 14 H2O [cytoplasm] + 14 ATP [cytoplasm] + YNL318C_translocate_3 [cytoplasm] => 14 H+ [cytoplasm] + 14 phosphate [cytoplasm] + 14 ADP [cytoplasm] + YNL318C [endoplasmic reticulum]. YNL318C_Post_translation_PSTA_sec_BIP_NEFS_complex, no gene assigned.
- 8 Ubiquitin_for_Transfer [cytoplasm] + YNL318C_misf_G5 [endoplasmic reticulum] => 8 Ubiquitin [cytoplasm] + YNL318C_misf_G6 [cytoplasm]. YNL318C_Survaliancecplx formation of misfoled protein_Yos9p_Hrd1p_Hrd3p, no gene assigned.
- YNL318C_COP_coated [endoplasmic reticulum] => YNL318C_COP_coated [cytoplasm]. YNL318C_COPII_common_ERGLA_Sec12p_Sar1p_Sec23p_Sec24p_Erv29p COPII formation, no gene assigned.
- H2O [cytoplasm] + GTP [cytoplasm] + YNL318C_COP_coated [cytoplasm] => H+ [cytoplasm] + phosphate [cytoplasm] + GDP [cytoplasm] + YNL318C [Golgi]. YNL318C_COPII_common_ERGLA_Ypt1p_Uso1p_bug1p_Bet3p_Bet5p_Trs20p_Trs23p_Trs31p_Trs33p COPII fusion, no gene assigned.
- H2O [cytoplasm] + GTP [cytoplasm] + YNL318C_mature [Golgi] => H+ [cytoplasm] + phosphate [cytoplasm] + GDP [cytoplasm] + YNL318C_folding [cell envelope]. YNL318C mature LDSV Arf1p Sec3p Sec5p Sec6p Sec8p Sec10p Sec15p Exo70p Exo84p Sec4p Chc1p Clc1p, no gene assigned.
- YNL318C_folding [cell envelope] => r_1135_5_complex [cytoplasm]. r_1135_5_complex_formation, no gene assigned.
- 22 H2O [cytoplasm] + 22 ATP [cytoplasm] + YNL325C_translocate_3 [cytoplasm] => 22 H+ [cytoplasm] + 22 phosphate [cytoplasm] + 22 ADP [cytoplasm] + YNL325C [endoplasmic reticulum]. YNL325C_Post_translation_PSTA_sec_BIP_NEFS_complex, no gene assigned.
- 8 Ubiquitin_for_Transfer [cytoplasm] + YNL325C_misf_G5 [endoplasmic reticulum] => 8 Ubiquitin [cytoplasm] + YNL325C_misf_G6 [cytoplasm]. YNL325C_Survaliancecplx formation of misfoled protein_Yos9p_Hrd1p_Hrd3p, no gene assigned.
- YNL325C_COP_coated [endoplasmic reticulum] => YNL325C_COP_coated [cytoplasm]. YNL325C_COPII_common_ERGLA_Sec12p_Sar1p_Sec23p_Sec24p_Erv29p COPII formation, no gene assigned.
- H2O [cytoplasm] + GTP [cytoplasm] + YNL325C_COP_coated [cytoplasm] => H+ [cytoplasm] + phosphate [cytoplasm] + GDP [cytoplasm] + YNL325C [Golgi]. YNL325C_COPII_common_ERGLA_Ypt1p_Uso1p_bug1p_Bet3p_Bet5p_Trs20p_Trs23p_Trs31p_Trs33p COPII fusion, no gene assigned.
- 4 H2O [cytoplasm] + 4 GTP [cytoplasm] + YNL325C_mature [Golgi] => 4 H+ [cytoplasm] + 4 phosphate [cytoplasm] + 4 GDP [cytoplasm] + YNL325C_folding [vacuolar membrane]. YNL325C_mature_Direct vacuol transit pathway_Apl6p_Aps3p_Apm3p_Apl5p_Vam3p_Clc1p_Chc1p_Arf1p_Swa2p_Vps1p, no gene assigned.

Subsystem: Transport